725.21 (emmamglass/PATHGENN), a genome-scale metabolic model of Haemophilus influenzae biotype aegyptius: subsystems with one or two reactions
The model file names no subsystems; reactions are grouped by the subsystem or pathway that their identifiers have in BiGG, VMH, KEGG or MetaCyc, so a group may be only a fragment of its pathway.
The model names genes by KEGG entries, such as hif:HIBPF_05800. These are probably homologs, not this organism's own genes.

superpathway of cytosolic glycolysis (plants), pyruvate dehydrogenase and TCA cycle
- 2-Oxoglutarate + NAD + CoA ⇌ Succinyl-CoA + NADH + CO2 in the cytosol. 2-Oxoglutarate dehydrogenase complex (EC 1.2.1.M9, 1.2.4.2, 1.8.1.4), encoded by hif:HIBPF_05800 or spho:C3E99_02635 or hif:HIBPF_05790 or hif:HIBPF_06070.

molybdenum cofactor biosynthesis
- Molybdopterin + ATP ⇌ 5'-O-{[({[(5aR,8R,9aR)-2-amino-4-oxo-6-sulfanyl-7-sulfido-3,5,5a,8,9a,10-hexahydro-4H-pyrano[3,2-g]pteridin-8-yl]methoxy}phosphinato)oxy]phosphinato}adenosine + PPi in the cytosol. ATP:molybdopterin adenylyltransferase (EC 2.7.7.75), encoded by hif:HIBPF_02860 or rpne:NCTC8284_03738.
- Molybdate + 5'-O-{[({[(5aR,8R,9aR)-2-amino-4-oxo-6-sulfanyl-7-sulfido-3,5,5a,8,9a,10-hexahydro-4H-pyrano[3,2-g]pteridin-8-yl]methoxy}phosphinato)oxy]phosphinato}adenosine + H+ ⇌ Mo-molybdopterin + H2O + AMP in the cytosol. Adenylyl-Molybdopterin:Molybdate Molybdate Transferase (Amp-Forming) (EC 2.10.1.1), encoded by hif:HIBPF_07970 or masw:AM586_22585 or asr:WL1483_2535 or iva:Isova_2221 or aai:AARI_04680.

pyruvate fermentation to acetate and lactate I
- NAD + CoA + Pyruvate ⇌ NADH + CO2 + Acetyl-CoA in the cytosol. Pyruvate Dehydrogenase (EC 1.2.1.-, 1.2.1.M10, 1.2.4.1), encoded by hif:HIBPF_06080 or spho:C3E99_02635 or hif:HIBPF_06090 or hif:HIBPF_06070.

Lipoic acid metabolism
- Apoprotein + Octanoyl-ACP ⇌ Protein N6-(octanoyl)lysine + ACP + H+ in the cytosol. octanoyl-[acp]:protein N6-octanoyltransferase (EC 2.3.1.181), encoded by hif:HIBPF_00310.

Taurine and hypotaurine metabolism
- ATP + Acetate ⇌ Acetylphosphate + ADP in the cytosol. Acetate Kinase (Ec:2.7.2.1) (EC 2.7.2.15), encoded by hif:HIBPF_10600.
- Phosphate + Acetyl-CoA ⇌ CoA + Acetylphosphate in the cytosol. Acetyl-Coa:Phosphate Acetyltransferase (EC 2.3.1.8), encoded by hif:HIBPF_10610.

Pentose and glucuronate interconversions
- Glucose-1-phosphate + UTP ⇌ PPi + UDP-glucose in the cytosol. GALU (EC 2.7.7.9), encoded by hit:NTHI0976.
- D-Lyxulose + ATP ⇌ ADP + H+ + D-Xylulose5-phosphate in the cytosol. Xylulokinase (EC 2.7.1.17), encoded by tep:TepRe1_2052.

cyanate degradation
- H2CO3 + H+ ⇌ H2O + CO2 in the cytosol. Carbonic acid hydro-lyase (EC 4.2.1.1), encoded by hin:HI1301.

superpathway of seleno-compound metabolism
- Selenide + O-Acetyl-L-serine ⇌ Selenocysteine + Acetate in the cytosol. O3-Acetyl-L-serine acetate-lyase (adding hydrogen sulfide) (EC 2.5.1.47), encoded by thap:FNC98_15825 or pfla:Pflav_073950 or hif:HIBPF_11650.

Biosynthesis of ansamycins
- Aminofructose 6-phosphate + ribose-5-phosphate ⇌ Iminoerythrose 4-phosphate + Sedoheptulose7-phosphate in the cytosol. 1-deoxy-1-imino-D-erythrose 4-phosphate synthase (EC 2.2.1.1), encoded by apv:Apar_0129 or hif:HIBPF_12350.

Carbon fixation in photosynthetic organisms
- D-fructose-6-phosphate + Glyceraldehyde3-phosphate ⇌ D-Xylulose5-phosphate + D-Erythrose4-phosphate in the cytosol. Transketolase, Putative (EC 2.2.1.1), encoded by apv:Apar_0129 or hif:HIBPF_12350.
- Glycerone-phosphate + D-Erythrose4-phosphate ⇌ Sedoheptulose 1,7-bisphosphate in the cytosol. Sedoheptulose 1,7-Bisphosphate D-Glyceraldehyde-3-Phosphate-Lyase (EC 4.1.2.-, 4.1.2.13), encoded by hif:HIBPF_18100.

Inositol phosphate metabolism
- Inositol 1-phosphate + H2O → L-Inositol + Phosphate in the cytosol. 1D-myo-Inositol 1-phosphate phosphohydrolase (EC 3.1.3.25), encoded by hif:HIBPF_13690.
- Inositol 4-phosphate + H2O → Phosphate + L-Inositol in the cytosol. 1D-myo-Inositol 4-phosphate phosphohydrolase (EC 3.1.3.25), encoded by hif:HIBPF_13690.

Glycosphingolipid biosynthesis - ganglio series
- GM2 + H2O ⇌ N-Acetyl-beta-D-galactosamine + GM3 in the cytosol. N-Acetyl-D-galactosaminyl-(N-acetylneuraminyl)-D-galactosyl-D- glucosylceramide N-acetylhexosaminohydrolase (EC 3.2.1.52), encoded by gdj:Gdia_1396.

enterobacterial common antigen biosynthesis
- Undecaprenylphosphate + UDP-N-acetylglucosamine ⇌ Undecaprenyl diphospho N-acetyl-glucosamine + UMP in the cytosol. Udp-N-Acetyl-D-Glucosamine:Undecaprenyl-Phosphate N-Acetyl-D-Glucosamine Phosphotransferase (EC 2.7.8.33), encoded by hif:HIBPF_04700 or gur:Gura_3046.

Sphingolipid metabolism
- Sulfatide + H2O ⇌ Sulfate + H+ + Cerebroside in the cytosol. Sulfatide sulfohydrolase (EC 3.1.6.1, 3.1.6.8), encoded by brm:Bmur_0151 or vir:X953_15095.
- Cerebroside + 5-acetamido-3,5-dideoxy-D-glycero-beta-D-galacto-non-2-ulopyranosonate ⇌ GM4 + H2O in the cytosol. Acylneuraminyl hydrolase (EC 3.2.1.18), encoded by avt:NCTC3438_00966 or mgra:A4G16_10650.

Naphthalene degradation
- (2-Naphthyl)methanol + NAD ⇌ 2-Naphthaldehyde + NADH + H+ in the cytosol. Alcohol:Nad+ Oxidoreductase (EC 1.1.1.1), encoded by hin:HI0185.
- 1-Naphthalenemethanol + NAD ⇌ 1-Naphthaldehyde + NADH + H+ in the cytosol. 1-Hydroxymethylnaphthalene:Nad+ Oxidoreductase (EC 1.1.1.1), encoded by hin:HI0185.

Fatty Acid Degradation
- 1-Alcohol + NAD ⇌ RCHO + NADH + H+ in the cytosol. primary_alcohol:NAD+ oxidoreductase (EC 1.1.1.1, 1.1.1.71), encoded by hin:HI0185.
- Crotonyl-CoA + H2O ⇌ (S)-3-Hydroxybutyryl-CoA in the cytosol. Probable Enoyl-Coa Hydratase/Isomerase (EC 4.2.1.-, 4.2.1.17, 4.2.1.55), encoded by dex:HWD60_13890.

Tyrosine metabolism
- 3,4-Dihydroxymandelaldehyde + NADH + H+ ⇌ 3,4-Dihydroxyphenylethyleneglycol + NAD in the cytosol. 3,4-Dihydroxyphenylglycolaldehyde Reductase (EC 1.1.1.1), encoded by hin:HI0185.

Retinol metabolism
- Retinol + NAD ⇌ Retinal + NADH + H+ in the cytosol. Retinol Dehydrogenase (EC 1.1.1.1, 1.1.1.105), encoded by hin:HI0185.

Kdo transfer to lipid IVA III (Chlamydia)
- CMP-KDO + kdo2-lipid iva ⇌ Kdo3-lipid IVA + CMP + H+ in the cytosol. Cmp-3-Deoxy-D-Manno-Oct-2-Ulosonate:(Kdo)2-Lipid Iva 3-Deoxy-D-Manno-Oct-2-Ulosonate Transferase [(2->8) Glycosidic Bond-Forming] (EC 2.4.99.14), encoded by hif:HIBPF_16270 or hor:Hore_18890 or hhl:Halha_2401.

D-Alanine metabolism
- L-Alanine ⇌ D-Alanine in the cytosol. ALAR (EC 5.1.1.1), encoded by hif:HIBPF_09800.
- 2 D-Alanine + ATP → ADP + Phosphate + H+ + Ala-Ala in the cytosol. ALAALAr (EC 6.3.2.4), encoded by hif:HIBPF_11350.

base-degraded thiamine salvage
- NH3 + Toxopyrimidine → (4-amino-2-methylpyrimidin-5-yl)methanaminium + H2O + H+ in the cytosol. 4-amino-5-aminomethyl-2-methylpyrimidine aminohydrolase (EC 3.5.99.2), encoded by hif:HIBPF_03060.

superpathway of (Kdo)2-lipid A biosynthesis
- D-Ribulose5-phosphate ⇌ D-Arabinose5-phosphate in the cytosol. D-Arabinose-5-Phosphate Aldose-Ketose-Isomerase (EC 5.3.1.13), encoded by hif:HIBPF_05641.

Lysine degradation
- L-Lysine ⇌ L-beta-Lysine in the cytosol. L-Lysine 2,3-aminomutase (EC 5.4.3.2), encoded by pbs:Plabr_0677.

Phenylpropanoid biosynthesis
- 5-Hydroxyferuloyl-CoA + S-Adenosyl-L-methionine ⇌ Sinapoyl-CoA + S-Adenosyl-homocysteine + H+ in the cytosol. S-Adenosyl-L-Methionine:Caffeoyl-Coa 3-O-Methyltransferase (EC 2.1.1.104), encoded by arb:A9P82_09350.
- beta-D-Glucosyl-2-coumarinate + H2O ⇌ 2-Coumarinate + beta-D-Glucose in the cytosol. Beta-D-Glucosyl-2-Coumarinate Glucohydrolase (EC 3.2.1.21), encoded by now:GBF35_11770 or noa:BKM31_32915.

C5-Branched dibasic acid metabolism
- Itaconate + ATP + CoA ⇌ Itaconyl-CoA + ADP + Phosphate in the cytosol. Itaconate--CoA ligase (ADP-forming) (EC 6.2.1.5), encoded by hif:HIBPF_10680 or hif:HIBPF_10670.

Butanoate metabolism
- 4-Hydroxybutanoate + Acetyl-CoA ⇌ 4-Hydroxybutyryl-CoA + Acetate in the cytosol. RXN-8889 (EC 2.8.3.-), encoded by arf:AR1Y2_2846.

Steroid hormone biosynthesis
- Estrone 3-sulfate + H2O → Estrone + Sulfate + H+ in the cytosol. Estrone 3-sulfate sulfohydrolase (EC 3.1.6.1, 3.1.6.2), encoded by brm:Bmur_0151 or vir:X953_15095.

mannosylfructose biosynthesis
- GDP-mannose + 6-O-phosphonato-beta-D-fructofuranose ⇌ Mannosylfructose 6-phosphate + GDP in the cytosol. GDP-mannose: D-fructose-6-phosphate 2-alpha-D-mannosyltransferase (EC 2.4.1.246), encoded by mmed:Mame_02236.

Limonene and pinene degradation
- (4S,7R)-4-Isopropenyl-7-methyl-2-oxo-oxepanone + H2O → (3S)-6-Hydroxy-3-isopropenyl-heptanoate + H+ in the cytosol. 4-isopropenyl-7-methyloxepan-2-one lactonohydrolase (EC 3.1.1.83), encoded by kphy:AOZ06_24390.

Caprolactam degradation
- 2-Oxepanone + H2O → 6-Hydroxyhexanoate + H+ in the cytosol. epsilon-Caprolactone lactonohydrolase (EC 3.1.1.-, 3.1.1.17), encoded by kphy:AOZ06_24390.

Xylene degradation
- 2-Hydroxy-5-methyl-cis,cis-muconate ⇌ 2-Oxo-5-methyl-cis-muconate in the cytosol. 2-Hydroxy-5-Methyl-Cis,Cis-Muconate 2-Oxo-5-Methyl-Cis-Muconate Isomerase (EC 5.3.2.-), encoded by byi:BYI23_B008580.

Cyanoamino acid metabolism
- H2O + (R)-Prunasin ⇌ Mandelonitrile + ALPHA-D-GLUCOSE in the cytosol. (R)-Prunasin beta-D-glucohydrolase (EC 3.2.1.118), encoded by now:GBF35_11770 or noa:BKM31_32915.
- (R)-Prunasin + ALPHA-D-GLUCOSE ⇌ (R)-Amygdalin + H2O in the cytosol. amygdalin beta-glucosidase (EC 3.2.1.117), encoded by now:GBF35_11770 or noa:BKM31_32915.

glycerol degradation V
- Glycerone + Phosphoenolpyruvate → Pyruvate + Glycerone-phosphate in the cytosol. Phosphoenolpyruvate:glycerone phosphotransferase (EC 2.7.1.121), encoded by cub:BJK06_17685.

ribose phosphorylation
- Ribose ⇌ beta-D-Ribofuranose in the cytosol. D-Ribose Pyranase (EC 5.-.-.-, 5.4.99.-, 5.4.99.62), encoded by hin:HI0501.

Styrene degradation
- Acrylamide + H2O → Acrylate + NH3 in the cytosol. Acrylamidase (EC 3.5.1.4), encoded by vei:Veis_0353 or lagg:B0E33_10030.

citrate lyase activation
- ATP + Dephospho-CoA ⇌ 2'-(5''-triphosphoribosyl)-3'-dephospho-CoA + Adenine in the cytosol. Atp:3'-Dephospho-Coa 5-Triphosphoribosyltransferase (EC 2.4.2.52, 2.7.8.25), encoded by hif:HIBPF_00250.

beta-Alanine metabolism
- 3-Hydroxypropanoyl-CoA ⇌ Acrylyl-CoA + H2O in the cytosol. 3-Hydroxypropionyl-CoA hydro-lyase (EC 4.2.1.116, 4.2.1.17), encoded by dex:HWD60_13890.
- H+ + Malonyl-CoA → CO2 + Acetyl-CoA in the cytosol. Malonyl-CoA Decarboxylase (EC 4.1.1.9), encoded by sme:SMa0151.

unsaturated, even numbered fatty acid beta-oxidation
- 3-Hydroxybutanoyl-CoA ⇌ H2O + Crotonyl-CoA in the cytosol. Atech2 (EC 4.2.1.119, 4.2.1.17, 4.2.1.55), encoded by dex:HWD60_13890.

Toluene degradation
- Toluol + NADPH + O2 + H+ → o-Cresol + H2O + NADP in the cytosol. Toluene,NADPH:oxogen oxidoreductase (2-hydroxylating) (EC 1.14.13.7), encoded by aql:BXU06_12775.
- NADPH + O2 + H+ + o-Cresol → 3-Methylcatechol + H2O + NADP in the cytosol. o-Cresol,NADPH:oxogen oxidoreductase (2-hydroxylating) (EC 1.14.13.7), encoded by aql:BXU06_12775.

Biosynthesis of unsaturated fatty acids
- 3-Oxostearoyl-CoA + NADPH + H+ ⇌ 3-Hydroxystearoyl-CoA + NADP in the cytosol. rxn07573 (EC 1.1.1.-), encoded by hif:HIBPF_19790.

L-lysine biosynthesis I
- Pyruvate + L-Aspartate4-semialdehyde → Dihydrodipicolinate + 2 H2O + H+ in the cytosol. L-Aspartate-4-Semialdehyde Hydro-Lyase (Adding Pyruvate And Cyclizing) (EC 4.2.1.52), no gene assigned.

assimilatory sulfate reduction II
- 6 Oxidized-ferredoxins + 3 H2O + H2S ⇌ 6 Reduced-ferredoxins + 6 H+ + Sulfite in the cytosol. SULFITE-REDUCTASE-FERREDOXIN-RXN (EC 1.8.7.1), no gene assigned.

pyoverdine I biosynthesis
- 2 N5-formyl-N5-hydroxy-L-ornithine + L-Glutamate + L-Lysine + L-Arginine + 2 L-Serine + L-Tyrosine + 2 L-Threonine + L-2,4-Diaminobutyrate ⇌ ferribactin + 12 H2O in the cytosol. RXN-11126, no gene assigned.
- 11 ATP + L-Glutamate + L-Lysine + L-Arginine + 2 L-Serine + L-Tyrosine + 2 L-Threonine + L-2,4-Diaminobutyrate + 2 N5-formyl-N5-hydroxy-L-ornithine ⇌ H2O + 11 PPi + 11 AMP + 22 H+ + ferribactin in the cytosol. rxn42091_c, no gene assigned.

L-methionine biosynthesis IV (archaea)
- 3 H+ + H2S + L-Aspartate4-semialdehyde + 2 Reduced-ferredoxins ⇌ H2O + Homocysteine + 2 Oxidized-ferredoxins in the cytosol. rxn41427_c (EC 2.8.1.m), no gene assigned.

iron reduction and absorption
- 2 Fe2+ [extracellular] ⇌ 2 Fe2+ [cytosol]. RXN-9458.ce, no gene assigned.

nitrite-dependent anaerobic methane oxidation
- 2 NO ⇌ O2 + N2 in the cytosol. R09996, no gene assigned.

hydrogen production I
- NAD + 2 H2 + 2 Oxidized-ferredoxins ⇌ NADH + 3 H+ + 2 Reduced-ferredoxins in the cytosol. bifurcating [FeFe] hydrogenase (EC 1.12.1.4), no gene assigned.

nitrogen fixation II (flavodoxin)
- 6 Reduced-flavodoxins + H2O + ATP + 7 H+ + N2 ⇌ 6 Oxidized-flavodoxins + ADP + Phosphate + 2 NH3 in the cytosol. Reduced Flavodoxin:Dinitrogen Oxidoreductase (Atp-Hydrolysing) (EC 1.19.6.1), no gene assigned.